Pathway: Galactose metabolism - Sulfitobacter sp. D7
KEGG pathway suld00052
Organism: Sulfitobacter sp. D7 (Prokaryotes > Bacteria > Alphaproteobacteria > Sulfitobacter)
Derived from the reference map by orthology, which does not show that the pathway is active here.
Class: Metabolism > Carbohydrate metabolism

UDP-Galf biosynthesis, UDP-Glc => UDP-Galf (module M01004, complete in this genome)
1) UDP-glucose <=> UDP-alpha-D-galactose (R00291, EC 5.1.3.2). Catalysed by UDP-glucose 4-epimerase: B5M07_00185, B5M07_18760.
2) UDP-alpha-D-galactose <=> UDP-alpha-D-galactofuranose (R00505, EC 5.4.99.9). Catalysed by UDP-galactopyranose mutase: B5M07_18805.

Further reactions
- D-Galactonate => 2-Dehydro-3-deoxy-D-galactonate. D-Galactonate <=> 2-Dehydro-3-deoxy-D-galactonate + H2O (R03033, EC 4.2.1.6). Catalysed by galactonate dehydratase: B5M07_13330.
- 2-Dehydro-3-deoxy-D-galactonate => 2-Dehydro-3-deoxy-6-phospho-D-galactonate. ATP + 2-Dehydro-3-deoxy-D-galactonate <=> ADP + 2-Dehydro-3-deoxy-6-phospho-D-galactonate (R03387, EC 2.7.1.58). Catalysed by 2-dehydro-3-deoxygalactonokinase: B5M07_07390.
- D-Galactose => D-Galactono-1,4-lactone. D-Galactose + NAD+ <=> D-Galactono-1,4-lactone + NADH + H+ (R01094, EC 1.1.1.48). Catalysed by galactose dehydrogenase: B5M07_18740.
- D-Galactose => D-Galactono-1,4-lactone. D-Galactose + NADP+ <=> D-Galactono-1,4-lactone + NADPH + H+ (R01097, EC 1.1.1.120, 1.1.1.48). Catalysed by galactose dehydrogenase: B5M07_18740.
- alpha-D-Glucose <=> alpha-D-Glucose 6-phosphate. ATP + alpha-D-Glucose <=> ADP + alpha-D-Glucose 6-phosphate (R01786, EC 2.7.1.2). Catalysed by glucokinase: B5M07_05535.
- D-Glucose 1-phosphate <=> UDP-glucose. UTP + D-Glucose 1-phosphate <=> Diphosphate + UDP-glucose (R00289, EC 2.7.7.9). Catalysed by UTP--glucose-1-phosphate uridylyltransferase: B5M07_00190.
- D-Glucose 1-phosphate <=> alpha-D-Glucose 6-phosphate (R00959, EC 5.4.2.2). Catalysed by phosphomannomutase / phosphoglucomutase: B5M07_05725.

Modules complete in this genome
- UDP-Galf biosynthesis, UDP-Glc => UDP-Galf (M01004)
